Phenylalanine, tyrosine and tryptophan biosynthesis in Porphyromonas gingivalis 381
Subsystem of 1403335.5 (emmamglass/PATHGENN), a genome-scale metabolic model of Porphyromonas gingivalis 381. It holds 11 reactions and 13 genes.
The model file names no subsystems; reactions are grouped by the subsystem or pathway that their identifiers have in BiGG, VMH, KEGG or MetaCyc, so a group may be only a fragment of its pathway.
Gene identifiers with a prefix, such as mdv:C5Q96_00430, appear to be sequence matches in KEGG and can belong to other species.

- Oxaloacetate + Pretyrosine <-> L-Aspartate + Prephenate in the cytosol. L-arogenate:2-oxoglutarate aminotransferase (EC 2.6.1.57, 2.6.1.78), encoded by mdv:C5Q96_00430.
- Prephenate + H+ -> H2O + CO2 + Phenylpyruvate in the cytosol. Prephenate Hydro-Lyase (Decarboxylating; Phenylpyruvate-Forming) (EC 4.2.1.51, 4.2.1.91), no gene assigned.
- Shikimate + NADP <-> NADPH + H+ + 3-Dehydroshikimate in the cytosol. Shikimate 5-Dehydrogenase (EC 1.1.1.25, 1.1.1.282), encoded by puv:PUV_21100 or ptp:RCA23_c30470 or pgn:PGN_0974.
- 5-Dehydroquinate <-> 3-Dehydroshikimate + H2O in the cytosol. 3-DEHYDROQUINATE-DEHYDRATASE-RXN (EC 4.2.1.10), encoded by puv:PUV_21100 or pgn:PGN_0386.
- 3-phosphoshikimate + Phosphoenolpyruvate -> 5-O--1-Carboxyvinyl-3-phosphoshikimate + Phosphate in the cytosol. 3-Phosphoshikimate 1-Carboxyvinyltransferase (EC 2.5.1.19), encoded by elt:FGE20_03965 or pgn:PGN_1874.
- 5-O--1-Carboxyvinyl-3-phosphoshikimate -> Phosphate + Chorismate in the cytosol. Chorismate Synthase (EC 4.2.3.5), encoded by pgn:PGN_1104.
- Chorismate -> Prephenate in the cytosol. Chorismate Mutase (EC 5.4.99.5), encoded by pgi:PG_0885.
- L-Glutamine + Chorismate -> Anthranilate + Pyruvate + L-Glutamate + H+ in the cytosol. ANS (EC 4.1.3.27), encoded by sen:SACE_5354 or pgi:PG_0713.
- Anthranilate + PRPP -> N-5-phosphoribosyl-anthranilate + PPi + H+ in the cytosol. ANPRT (EC 2.4.2.18), encoded by daa:AKL17_1428.
- NH3 + Chorismate -> H2O + Pyruvate + H+ + Anthranilate in the cytosol. Chorismate Pyruvate-Lyase (Amino-Accepting; Anthranilate-Forming) (EC 4.1.3.27), encoded by sen:SACE_5354 or pgi:PG_0713.
- DAHP -> Phosphate + 5-Dehydroquinate in the cytosol. 3-Dehydroquinate-Synthase-Rxn.D (EC 4.2.3.4), encoded by pgt:PGTDC60_1219.